AGORA2 Providencia alcalifaciens PAL 1: Glycerophospholipid metabolism (part 2 of 2)
Organism: Providencia alcalifaciens PAL 1
159 reactions and 27 genes.
Reactions are grouped by the subsystem they have in other AGORA2 strains.

- CDP-1,2-dianteisoheptadecanoylglycerol (14-methyl-hexadecanoyl, anteiso-C17) + Glycerol 3-phosphate -> CMP + H+ + Phosphatidylglycerophosphate (14-methyl-hexadecanoyl, anteiso-C17) in the cytoplasm. anteisoheptadecanoyl-CDPdiacylglycerolsn-glycerol-3-phosphate 3-phosphatidyltransferase (EC 2.7.8.5), encoded by HMPREF1566_RS06000.
- H2O + Phosphatidylglycerophosphate (14-methyl-hexadecanoyl, anteiso-C17) -> Phosphatidylglycerol (14-methyl-hexadecanoyl, anteiso-C17) + phosphate in the cytoplasm. anteisoheptadecanoyl-Phosphatidylglycerophosphate phosphohydrolase (EC 3.1.3.27), encoded by HMPREF1566_RS08250 or HMPREF1566_RS03540.
- CDP-1,2-diisotetradecanoylglycerol (12-methyl-tridecanoyl, iso-C14) + Glycerol 3-phosphate -> CMP + H+ + Phosphatidylglycerophosphate (12-methyltridecanoyl, iso-C14) in the cytoplasm. isotetradecanoyl-CDPdiacylglycerolsn-glycerol-3-phosphate 3-phosphatidyltransferase (EC 2.7.8.5), encoded by HMPREF1566_RS06000.
- H2O + Phosphatidylglycerophosphate (12-methyltridecanoyl, iso-C14) -> Phosphatidylglycerol (12-methyltridecanoyl, iso-C14) + phosphate in the cytoplasm. isotetradecanoyl-Phosphatidylglycerophosphate phosphohydrolase (EC 3.1.3.27), encoded by HMPREF1566_RS08250 or HMPREF1566_RS03540.
- CDP-1,2-diisopentadecanoylglycerol (13-methyl-tetradecanoyl, iso-C15) + Glycerol 3-phosphate -> CMP + H+ + Phosphatidylglycerophosphate (13-methyltetradecanoyl, iso-C15) in the cytoplasm. isopentadecanoyl-CDPdiacylglycerolsn-glycerol-3-phosphate 3-phosphatidyltransferase (EC 2.7.8.5), encoded by HMPREF1566_RS06000.
- H2O + Phosphatidylglycerophosphate (13-methyltetradecanoyl, iso-C15) -> Phosphatidylglycerol (13-methyltetradecanoyl, iso-C15) + phosphate in the cytoplasm. isopentadecanoyl-Phosphatidylglycerophosphate phosphohydrolase (EC 3.1.3.27), encoded by HMPREF1566_RS08250 or HMPREF1566_RS03540.
- CDP-1,2-diisohexadecanoylglycerol (14-methyl-pentadecanoyl, iso-C16) + Glycerol 3-phosphate -> CMP + H+ + Phosphatidylglycerophosphate (14-methylpentadecanoyl, iso-C16) in the cytoplasm. isohexadecanoyl-CDPdiacylglycerolsn-glycerol-3-phosphate 3-phosphatidyltransferase (EC 2.7.8.5), encoded by HMPREF1566_RS06000.
- H2O + Phosphatidylglycerophosphate (14-methylpentadecanoyl, iso-C16) -> Phosphatidylglycerol (14-methylpentadecanoyl, iso-C16) + phosphate in the cytoplasm. isohexadecanoyl-Phosphatidylglycerophosphate phosphohydrolase (EC 3.1.3.27), encoded by HMPREF1566_RS08250 or HMPREF1566_RS03540.
- CDP-1,2-diisoheptadecanoylglycerol (15-methyl-hexadecanoyl, iso-C17) + Glycerol 3-phosphate -> CMP + H+ + Phosphatidylglycerophosphate (15-methyl-hexadecanoyl, iso-C17) in the cytoplasm. isoheptadecanoyl-CDPdiacylglycerolsn-glycerol-3-phosphate 3-phosphatidyltransferase (EC 2.7.8.5), encoded by HMPREF1566_RS06000.
- H2O + Phosphatidylglycerophosphate (15-methyl-hexadecanoyl, iso-C17) -> Phosphatidylglycerol (15-methyl-hexadecanoyl, iso-C17) + phosphate in the cytoplasm. isoheptadecanoyl-Phosphatidylglycerophosphate phosphohydrolase (EC 3.1.3.27), encoded by HMPREF1566_RS08250 or HMPREF1566_RS03540.
- CDP-1,2-dioctadecanoylglycerol + L-serine -> CMP + H+ + phosphatidylserine (dioctadecanoyl, n-C18:0) in the cytoplasm. Phosphatidylserine syntase (n-C18:0) (EC 2.7.8.8), encoded by HMPREF1566_RS10200.
- H+ + phosphatidylserine (dioctadecanoyl, n-C18:0) -> CO2 + phosphatidylethanolamine (dioctadecanoyl, n-C18:0) in the cytoplasm. Phosphatidylserine decarboxylase (n-C18:0) (EC 4.1.1.65), encoded by HMPREF1566_RS00255.
- 1-octadecanoyl-sn-glycerol 3-phosphate + H2O -> Glycerol 3-phosphate + H+ + octadecanoate (n-C18:0) in the cytoplasm. Lysophospholipase L1 (2-acylglycerophosphotidate, n-C18:0) (EC 3.1.1.5), encoded by HMPREF1566_RS00280.
- Glycerophosphoserine + H2O -> Glycerol 3-phosphate + H+ + L-serine in the cytoplasm. Glycerophosphodiester phosphodiesterase (Glycerophosphoserine) (EC 3.1.4.46), encoded by HMPREF1566_RS09105 or HMPREF1566_RS12890.
- CDP-1,2-dianteisopentadecanoylglycerol (12-methyl-tetradecanoyl, anteiso-C15) + L-serine -> CMP + H+ + Phosphatidylserine (12-methyl-tetradecanoyl, anteiso-C15) in the cytoplasm. anteisopentadecanoyl-CDPdiacylglycerol-serine O-phosphatidyltransferase (EC 2.7.8.8), encoded by HMPREF1566_RS10200.
- H+ + Phosphatidylserine (12-methyl-tetradecanoyl, anteiso-C15) -> CO2 + Phosphatidylethanolamine (12-methyl-tetradecanoyl, anteiso-C15) in the cytoplasm. anteisopentadecanoyl-phosphatidylserine decarboxylase (EC 4.1.1.65), encoded by HMPREF1566_RS00255.
- CDP-1,2-dianteisoheptadecanoylglycerol (14-methyl-hexadecanoyl, anteiso-C17) + L-serine -> CMP + H+ + Phosphatidylserine (14-methyl-hexadecanoyl, anteiso-C17) in the cytoplasm. anteisoheptadecanoyl-CDPdiacylglycerol-serine O-phosphatidyltransferase (EC 2.7.8.8), encoded by HMPREF1566_RS10200.
- H+ + Phosphatidylserine (14-methyl-hexadecanoyl, anteiso-C17) -> CO2 + Phosphatidylethanolamine (14-methyl-hexadecanoyl, anteiso-C17) in the cytoplasm. anteisoheptadecanoyl-phosphatidylserine decarboxylase (EC 4.1.1.65), encoded by HMPREF1566_RS00255.
- CDP-1,2-diisotetradecanoylglycerol (12-methyl-tridecanoyl, iso-C14) + L-serine -> CMP + H+ + Phosphatidylserine (12-methyl-tridecanoyl, iso-C14) in the cytoplasm. isotetradecanoyl-CDPdiacylglycerol-serine O-phosphatidyltransferase (EC 2.7.8.8), encoded by HMPREF1566_RS10200.
- H+ + Phosphatidylserine (12-methyl-tridecanoyl, iso-C14) -> CO2 + Phosphatidylethanolamine (12-methyl-tridecanoyl, iso-C14) in the cytoplasm. isotetradecanoyl-phosphatidylserine decarboxylase (EC 4.1.1.65), encoded by HMPREF1566_RS00255.
- CDP-1,2-diisopentadecanoylglycerol (13-methyl-tetradecanoyl, iso-C15) + L-serine -> CMP + H+ + Phosphatidylserine (13-methyl-tetradecanoyl, iso-C15) in the cytoplasm. isopentadecanoyl-CDPdiacylglycerol-serine O-phosphatidyltransferase (EC 2.7.8.8), encoded by HMPREF1566_RS10200.
- H+ + Phosphatidylserine (13-methyl-tetradecanoyl, iso-C15) -> CO2 + Phosphatidylethanolamine (13-methyl-tetradecanoyl, iso-C15) in the cytoplasm. isopentadecanoyl-phosphatidylserine decarboxylase (EC 4.1.1.65), encoded by HMPREF1566_RS00255.
- CDP-1,2-diisohexadecanoylglycerol (14-methyl-pentadecanoyl, iso-C16) + L-serine -> CMP + H+ + Phosphatidylserine (14-methyl-pentadecanoyl, iso-C16) in the cytoplasm. isohexadecanoyl-CDPdiacylglycerol-serine O-phosphatidyltransferase (EC 2.7.8.8), encoded by HMPREF1566_RS10200.
- H+ + Phosphatidylserine (14-methyl-pentadecanoyl, iso-C16) -> CO2 + Phosphatidylethanolamine (14-methyl-pentadecanoyl, iso-C16) in the cytoplasm. isohexadecanoyl-phosphatidylserine decarboxylase (EC 4.1.1.65), encoded by HMPREF1566_RS00255.
- CDP-1,2-diisoheptadecanoylglycerol (15-methyl-hexadecanoyl, iso-C17) + L-serine -> CMP + H+ + Phosphatidylserine (15-methyl-hexadecanoyl, iso-C17) in the cytoplasm. isoheptadecanoyl-CDPdiacylglycerol-serine O-phosphatidyltransferase (EC 2.7.8.8), encoded by HMPREF1566_RS10200.
- H+ + Phosphatidylserine (15-methyl-hexadecanoyl, iso-C17) -> CO2 + Phosphatidylethanolamine (15-methyl-hexadecanoyl, iso-C17) in the cytoplasm. isoheptadecanoyl-phosphatidylserine decarboxylase (EC 4.1.1.65), encoded by HMPREF1566_RS00255.
- 1,2-Dianteisoheptadecanoyl-sn-glycerol + ATP -> ADP + H+ + 1,2-dianteisoheptadecanoyl-sn-glycerol 3-phosphate (14-methyl-hexadecanoyl, anteiso-C17) in the cytoplasm. anteisoheptadecanoyl-Diacylglycerol kinase (EC 2.7.1.107), encoded by HMPREF1566_RS10310.
- CTP + H+ + 1,2-dianteisoheptadecanoyl-sn-glycerol 3-phosphate (14-methyl-hexadecanoyl, anteiso-C17) -> CDP-1,2-dianteisoheptadecanoylglycerol (14-methyl-hexadecanoyl, anteiso-C17) + Diphosphate in the cytoplasm. anteisoheptadecanoyl-phosphatidate cytidylyltransferase (EC 2.7.7.41), encoded by HMPREF1566_RS17155 or HMPREF1566_RS12125.
- 1,2-Dianteisopentadecanoyl-sn-glycerol + ATP -> ADP + H+ + 1,2-dianteisopentadecanoyl-sn-glycerol 3-phosphate (12-methyl-tetradecanoyl, anteiso-C15) in the cytoplasm. anteisopentadecanoyl-Diacylglycerol kinase (EC 2.7.1.107), encoded by HMPREF1566_RS10310.
- CTP + H+ + 1,2-dianteisopentadecanoyl-sn-glycerol 3-phosphate (12-methyl-tetradecanoyl, anteiso-C15) -> CDP-1,2-dianteisopentadecanoylglycerol (12-methyl-tetradecanoyl, anteiso-C15) + Diphosphate in the cytoplasm. anteisopentadecanoyl-phosphatidate cytidylyltransferase (EC 2.7.7.41), encoded by HMPREF1566_RS12125 or HMPREF1566_RS17155.
- 1,2-Diisoheptadecanoyl-sn-glycerol + ATP -> ADP + H+ + 1,2-diisoheptadecanoyl-sn-glycerol 3-phosphate (15-methyl-hexadecanoyl, iso-C17) in the cytoplasm. isoheptadecanoyl-Diacylglycerol kinase (EC 2.7.1.107), encoded by HMPREF1566_RS10310.
- CTP + H+ + 1,2-diisoheptadecanoyl-sn-glycerol 3-phosphate (15-methyl-hexadecanoyl, iso-C17) -> CDP-1,2-diisoheptadecanoylglycerol (15-methyl-hexadecanoyl, iso-C17) + Diphosphate in the cytoplasm. isoheptadecanoyl-phosphatidate cytidylyltransferase (EC 2.7.7.41), encoded by HMPREF1566_RS12125 or HMPREF1566_RS17155.
- 1,2-Diisohexadecanoyl-sn-glycerol + ATP -> ADP + H+ + 1,2-diisohexadecanoyl-sn-glycerol 3-phosphate (14-methyl-pentadecanoyl, iso-C16) in the cytoplasm. isohexadecanoyl-Diacylglycerol kinase (EC 2.7.1.107), encoded by HMPREF1566_RS10310.
- CTP + H+ + 1,2-diisohexadecanoyl-sn-glycerol 3-phosphate (14-methyl-pentadecanoyl, iso-C16) -> CDP-1,2-diisohexadecanoylglycerol (14-methyl-pentadecanoyl, iso-C16) + Diphosphate in the cytoplasm. isohexadecanoyl-phosphatidate cytidylyltransferase (EC 2.7.7.41), encoded by HMPREF1566_RS17155 or HMPREF1566_RS12125.
- 1,2-Diisopentadecanoyl-sn-glycerol + ATP -> ADP + H+ + 1,2-diisopentadecanoyl-sn-glycerol 3-phosphate (13-methyl-tetradecanoyl, iso-C15) in the cytoplasm. isopentadecanoyl-Diacylglycerol kinase (EC 2.7.1.107), encoded by HMPREF1566_RS10310.
- CTP + H+ + 1,2-diisopentadecanoyl-sn-glycerol 3-phosphate (13-methyl-tetradecanoyl, iso-C15) -> CDP-1,2-diisopentadecanoylglycerol (13-methyl-tetradecanoyl, iso-C15) + Diphosphate in the cytoplasm. isopentadecanoyl-phosphatidate cytidylyltransferase (EC 2.7.7.41), encoded by HMPREF1566_RS17155 or HMPREF1566_RS12125.
- 1,2-Diisotetradecanoyl-sn-glycerol + ATP -> ADP + H+ + 1,2-diisotetradecanoyl-sn-glycerol 3-phosphate (12-methyl-tridecanoyl, iso-C14) in the cytoplasm. isotetradecanoyl-Diacylglycerol kinase (EC 2.7.1.107), encoded by HMPREF1566_RS10310.
- CTP + H+ + 1,2-diisotetradecanoyl-sn-glycerol 3-phosphate (12-methyl-tridecanoyl, iso-C14) -> CDP-1,2-diisotetradecanoylglycerol (12-methyl-tridecanoyl, iso-C14) + Diphosphate in the cytoplasm. isotetradecanoyl-phosphatidate cytidylyltransferase (EC 2.7.7.41), encoded by HMPREF1566_RS12125 or HMPREF1566_RS17155.
- 1-Acyl-sn-glycero-3-phosphoethanolamine (n-C12:0) + H2O -> laurate + sn-Glycero-3-phosphoethanolamine + H+ in the cytoplasm. Lysophospholipase L1 (2-acylglycerophosphoethanolamine, n-C12:0) (EC 3.1.1.5), encoded by HMPREF1566_RS00280.
- sn-Glycero-3-phosphoethanolamine + H2O -> Ethanolamine + Glycerol 3-phosphate + H+ in the cytoplasm. Glycerophosphodiester phosphodiesterase (Glycerophosphoethanolamine) (EC 3.1.4.46), encoded by HMPREF1566_RS09105 or HMPREF1566_RS12890.
- 1-Acyl-sn-glycero-3-phosphoethanolamine (n-C14:0) + H2O -> sn-Glycero-3-phosphoethanolamine + H+ + tetradecanoate (n-C14:0) in the cytoplasm. Lysophospholipase L1 (2-acylglycerophosphoethanolamine, n-C14:0) (EC 3.1.1.5), encoded by HMPREF1566_RS00280.
- 1-Acyl-sn-glycero-3-phosphoethanolamine (n-C14:1) + H2O -> sn-Glycero-3-phosphoethanolamine + H+ + tetradecenoate (n-C14:1) in the cytoplasm. Lysophospholipase L1 (2-acylglycerophosphoethanolamine, n-C14:1) (EC 3.1.1.5), encoded by HMPREF1566_RS00280.
- 1-Acyl-sn-glycero-3-phosphoethanolamine (n-C16:0) + H2O -> sn-Glycero-3-phosphoethanolamine + H+ + Hexadecanoate (n-C16:0) in the cytoplasm. Lysophospholipase L1 (2-acylglycerophosphoethanolamine, n-C16:0) (EC 3.1.1.5), encoded by HMPREF1566_RS00280.
- 1-Acyl-sn-glycero-3-phosphoethanolamine (n-C16:1) + H2O -> sn-Glycero-3-phosphoethanolamine + H+ + Hexadecenoate (n-C16:1) in the cytoplasm. Lysophospholipase L1 (2-acylglycerophosphoethanolamine, n-C16:1) (EC 3.1.1.5), encoded by HMPREF1566_RS00280.
- 1-Acyl-sn-glycero-3-phosphoethanolamine (n-C18:0) + H2O -> sn-Glycero-3-phosphoethanolamine + H+ + octadecanoate (n-C18:0) in the cytoplasm. Lysophospholipase L1 (2-acylglycerophosphoethanolamine, n-C18:0) (EC 3.1.1.5), encoded by HMPREF1566_RS00280.
- 1-Acyl-sn-glycero-3-phosphoethanolamine (n-C18:1) + H2O -> sn-Glycero-3-phosphoethanolamine + H+ + octadecenoate (n-C18:1) in the cytoplasm. Lysophospholipase L1 (2-acylglycerophosphoethanolamine, n-C18:1) (EC 3.1.1.5), encoded by HMPREF1566_RS00280.
- 1-Acyl-sn-glycero-3-phosphoglycerol (n-C12:0) + H2O -> laurate + Glycerophosphoglycerol + H+ in the cytoplasm. Lysophospholipase L1 (2-acylglycerophosphoglycerol, n-C12:0) (EC 3.1.1.5), encoded by HMPREF1566_RS00280.
- Glycerophosphoglycerol + H2O -> Glycerol 3-phosphate + Glycerol + H+ in the cytoplasm. Glycerophosphodiester phosphodiesterase (Glycerophosphoglycerol) (EC 3.1.4.46), encoded by HMPREF1566_RS09105 or HMPREF1566_RS12890.
- 1-Acyl-sn-glycero-3-phosphoglycerol (n-C14:0) + H2O -> Glycerophosphoglycerol + H+ + tetradecanoate (n-C14:0) in the cytoplasm. Lysophospholipase L1 (2-acylglycerophosphoglycerol, n-C14:0) (EC 3.1.1.5), encoded by HMPREF1566_RS00280.
- 1-Acyl-sn-glycero-3-phosphoglycerol (n-C14:1) + H2O -> Glycerophosphoglycerol + H+ + tetradecenoate (n-C14:1) in the cytoplasm. Lysophospholipase L1 (2-acylglycerophosphoglycerol, n-C14:1) (EC 3.1.1.5), encoded by HMPREF1566_RS00280.
- 1-Acyl-sn-glycero-3-phosphoglycerol (n-C16:0) + H2O -> Glycerophosphoglycerol + H+ + Hexadecanoate (n-C16:0) in the cytoplasm. Lysophospholipase L1 (2-acylglycerophosphoglycerol, n-C16:0) (EC 3.1.1.5), encoded by HMPREF1566_RS00280.
- 1-Acyl-sn-glycero-3-phosphoglycerol (n-C16:1) + H2O -> Glycerophosphoglycerol + H+ + Hexadecenoate (n-C16:1) in the cytoplasm. Lysophospholipase L1 (2-acylglycerophosphoglycerol, n-C16:1) (EC 3.1.1.5), encoded by HMPREF1566_RS00280.
- 1-Acyl-sn-glycero-3-phosphoglycerol (n-C18:0) + H2O -> Glycerophosphoglycerol + H+ + octadecanoate (n-C18:0) in the cytoplasm. Lysophospholipase L1 (2-acylglycerophosphoglycerol, n-C18:0) (EC 3.1.1.5), encoded by HMPREF1566_RS00280.
- 1-Acyl-sn-glycero-3-phosphoglycerol (n-C18:1) + H2O -> Glycerophosphoglycerol + H+ + octadecenoate (n-C18:1) in the cytoplasm. Lysophospholipase L1 (2-acylglycerophosphoglycerol, n-C18:1) (EC 3.1.1.5), encoded by HMPREF1566_RS00280.
- 2-dodecanoyl-sn-glycerol 3-phosphate + H2O -> laurate + Glycerol 3-phosphate + 2 H+ in the cytoplasm. Lysophospholipase L2 (2-acylglycerophosphotidate, n-C12:0) (EC 3.1.1.5), encoded by HMPREF1566_RS00280.
- 2-tetradecanoyl-sn-glycerol 3-phosphate + H2O -> Glycerol 3-phosphate + 2 H+ + tetradecanoate (n-C14:0) in the cytoplasm. Lysophospholipase L2 (2-acylglycerophosphotidate, n-C14:0) (EC 3.1.1.5), encoded by HMPREF1566_RS00280.
- 2-tetradec-7-enoyl-sn-glycerol 3-phosphate + H2O -> Glycerol 3-phosphate + 2 H+ + tetradecenoate (n-C14:1) in the cytoplasm. Lysophospholipase L2 (2-acylglycerophosphotidate, n-C14:1) (EC 3.1.1.5), encoded by HMPREF1566_RS00280.
- 2-hexadecanoyl-sn-glycerol 3-phosphate + H2O -> Glycerol 3-phosphate + 2 H+ + Hexadecanoate (n-C16:0) in the cytoplasm. Lysophospholipase L2 (2-acylglycerophosphotidate, n-C16:0) (EC 3.1.1.5), encoded by HMPREF1566_RS00280.
- 2-hexadec-9-enoyl-sn-glycerol 3-phosphate + H2O -> Glycerol 3-phosphate + 2 H+ + Hexadecenoate (n-C16:1) in the cytoplasm. Lysophospholipase L2 (2-acylglycerophosphotidate, n-C16:1) (EC 3.1.1.5), encoded by HMPREF1566_RS00280.
- 2-octadec-11-enoyl-sn-glycerol 3-phosphate + H2O -> Glycerol 3-phosphate + 2 H+ + octadecenoate (n-C18:1) in the cytoplasm. Lysophospholipase L2 (2-acylglycerophosphotidate, n-C18:1) (EC 3.1.1.5), encoded by HMPREF1566_RS00280.
- 2-Acyl-sn-glycero-3-phosphoethanolamine (n-C12:0) + H2O -> laurate + sn-Glycero-3-phosphoethanolamine + H+ in the cytoplasm. Lysophospholipase L2 (2-acylglycerophosphoethanolamine, n-C12:0) (EC 3.1.1.5), encoded by HMPREF1566_RS00280.
- 2-Acyl-sn-glycero-3-phosphoethanolamine (n-C14:0) + H2O -> sn-Glycero-3-phosphoethanolamine + H+ + tetradecanoate (n-C14:0) in the cytoplasm. Lysophospholipase L2 (2-acylglycerophosphoethanolamine, n-C14:0) (EC 3.1.1.5), encoded by HMPREF1566_RS00280.
- 2-Acyl-sn-glycero-3-phosphoethanolamine (n-C14:1) + H2O -> sn-Glycero-3-phosphoethanolamine + H+ + tetradecenoate (n-C14:1) in the cytoplasm. Lysophospholipase L2 (2-acylglycerophosphoethanolamine, n-C14:1) (EC 3.1.1.5), encoded by HMPREF1566_RS00280.
- 2-Acyl-sn-glycero-3-phosphoethanolamine (n-C16:0) + H2O -> sn-Glycero-3-phosphoethanolamine + H+ + Hexadecanoate (n-C16:0) in the cytoplasm. Lysophospholipase L2 (2-acylglycerophosphoethanolamine, n-C16:0) (EC 3.1.1.5), encoded by HMPREF1566_RS00280.
- 2-Acyl-sn-glycero-3-phosphoethanolamine (n-C16:1) + H2O -> sn-Glycero-3-phosphoethanolamine + H+ + Hexadecenoate (n-C16:1) in the cytoplasm. Lysophospholipase L2 (2-acylglycerophosphoethanolamine, n-C16:1) (EC 3.1.1.5), encoded by HMPREF1566_RS00280.
- 2-Acyl-sn-glycero-3-phosphoethanolamine (n-C18:0) + H2O -> sn-Glycero-3-phosphoethanolamine + H+ + octadecanoate (n-C18:0) in the cytoplasm. Lysophospholipase L2 (2-acylglycerophosphoethanolamine, n-C18:0) (EC 3.1.1.5), encoded by HMPREF1566_RS00280.
- 2-Acyl-sn-glycero-3-phosphoethanolamine (n-C18:1) + H2O -> sn-Glycero-3-phosphoethanolamine + H+ + octadecenoate (n-C18:1) in the cytoplasm. Lysophospholipase L2 (2-acylglycerophosphoethanolamine, n-C18:1) (EC 3.1.1.5), encoded by HMPREF1566_RS00280.
- 2-Acyl-sn-glycero-3-phosphoglycerol (n-C12:0) + H2O -> laurate + Glycerophosphoglycerol + H+ in the cytoplasm. Lysophospholipase L2 (2-acylglycerophosphoglycerol, n-C12:0) (EC 3.1.1.5), encoded by HMPREF1566_RS00280.
- 2-Acyl-sn-glycero-3-phosphoglycerol (n-C14:0) + H2O -> Glycerophosphoglycerol + H+ + tetradecanoate (n-C14:0) in the cytoplasm. Lysophospholipase L2 (2-acylglycerophosphoglycerol, n-C14:0) (EC 3.1.1.5), encoded by HMPREF1566_RS00280.
- 2-Acyl-sn-glycero-3-phosphoglycerol (n-C14:1) + H2O -> Glycerophosphoglycerol + H+ + tetradecenoate (n-C14:1) in the cytoplasm. Lysophospholipase L2 (2-acylglycerophosphoglycerol, n-C14:1) (EC 3.1.1.5), encoded by HMPREF1566_RS00280.
- 2-Acyl-sn-glycero-3-phosphoglycerol (n-C16:0) + H2O -> Glycerophosphoglycerol + H+ + Hexadecanoate (n-C16:0) in the cytoplasm. Lysophospholipase L2 (2-acylglycerophosphoglycerol, n-C16:0) (EC 3.1.1.5), encoded by HMPREF1566_RS00280.
- 2-Acyl-sn-glycero-3-phosphoglycerol (n-C16:1) + H2O -> Glycerophosphoglycerol + H+ + Hexadecenoate (n-C16:1) in the cytoplasm. Lysophospholipase L2 (2-acylglycerophosphoglycerol, n-C16:1) (EC 3.1.1.5), encoded by HMPREF1566_RS00280.
- 2-Acyl-sn-glycero-3-phosphoglycerol (n-C18:0) + H2O -> Glycerophosphoglycerol + H+ + octadecanoate (n-C18:0) in the cytoplasm. Lysophospholipase L2 (2-acylglycerophosphoglycerol, n-C18:0) (EC 3.1.1.5), encoded by HMPREF1566_RS00280.
- 2-Acyl-sn-glycero-3-phosphoglycerol (n-C18:1) + H2O -> Glycerophosphoglycerol + H+ + octadecenoate (n-C18:1) in the cytoplasm. Lysophospholipase L2 (2-acylglycerophosphoglycerol, n-C18:1) (EC 3.1.1.5), encoded by HMPREF1566_RS00280.
- Acetoacetyl-ACP + CO2 + CoA -> Acetyl-CoA + H+ + Malonyl-[acyl-carrier protein] in the cytoplasm. Malonyl-ACP synthase, encoded by HMPREF1566_RS02200.